Beta oxidation of even-chain fatty acids (peroxisomal) in Homo sapiens
Subsystem of ecModel (SysBioChalmers/EnzymeConstrained_humanModels), a genome-scale metabolic model of Homo sapiens. It holds 56 reactions and 9 genes.

reaction | equation | compartment | EC | gene rule | PMID
HMR_3053: HMR 3053 | 12,15,18,21-tetracosatetraenoyl-CoA + 11 CoA + 11 H2O + 11 NAD+ + 7 O2 => 12 acetyl-CoA + 11 H+ + 7 H2O2 + 11 NADH | peroxisome | - | - | -
HMR_3055: HMR 3055 | (9Z,12Z,15Z,18Z)-tetracosatetraenoyl-CoA + 11 CoA + 11 H2O + 11 NAD+ + 11 O2 => 12 acetyl-CoA + 3 H+ + 11 H2O2 + 11 NADH | peroxisome | - | - | -
arm_HMR_3057: (arm) | hexacosanoyl-CoA + O2 => pmet_HMR_3057 | peroxisome | - | ACOX3 or ACOX1 | -
HMR_3057No1: (No1) | 12.8601 prot_O15254 [extracellular] + pmet_HMR_3057 [peroxisome] => (2E)-hexacosenoyl-CoA [peroxisome] + H2O2 [peroxisome] | several | - | ACOX3 | -
HMR_3057No2: (No2) | 12.8601 prot_Q15067 [extracellular] + pmet_HMR_3057 [peroxisome] => (2E)-hexacosenoyl-CoA [peroxisome] + H2O2 [peroxisome] | several | - | ACOX1 | -
arm_HMR_3062: (arm) | O2 + tetracosanoyl-CoA => pmet_HMR_3062 | peroxisome | - | ACOX3 or ACOX1 | -
HMR_3062No1: (No1) | 12.8601 prot_O15254 [extracellular] + pmet_HMR_3062 [peroxisome] => (2E)-tetracosenoyl-CoA [peroxisome] + H2O2 [peroxisome] | several | - | ACOX3 | -
HMR_3063No1: (No1) | (2E)-tetracosenoyl-CoA [peroxisome] + H2O [peroxisome] + 1.5288e-07 prot_P40939 [extracellular] + 1.5288e-07 prot_Q08426 [extracellular] + 1.5288e-07 prot_P42126 [extracellular] + 1.5288e-07 prot_O75521 [extracellular] => 3-hydroxytetracosanoyl-CoA [peroxisome] | several | - | HADHA and EHHADH and ECI1 and ECI2 | -
HMR_3064No1: (No1) | 3-hydroxytetracosanoyl-CoA [peroxisome] + NAD+ [peroxisome] + 1.5288e-07 prot_Q08426 [extracellular] + 1.5288e-07 prot_P09110 [extracellular] + 1.5288e-07 prot_P51659 [extracellular] => 3-oxotetracosanoyl-CoA [peroxisome] + H+ [peroxisome] + NADH [peroxisome] | several | - | ACAA1 and EHHADH and HSD17B4 | -
HMR_3065No1: (No1) | 3-oxotetracosanoyl-CoA [peroxisome] + CoA [peroxisome] + 1.8769e-05 prot_P09110 [extracellular] + 1.8769e-05 prot_Q9ULV0 [extracellular] => acetyl-CoA [peroxisome] + docosanoyl-CoA [peroxisome] | several | - | ACAA1 and MYO5B | -
arm_HMR_3066: (arm) | docosanoyl-CoA + O2 => pmet_HMR_3066 | peroxisome | - | ACOX3 or ACOX1 | -
HMR_3066No1: (No1) | 12.8601 prot_O15254 [extracellular] + pmet_HMR_3066 [peroxisome] => (2E)-docosenoyl-CoA [peroxisome] + H2O2 [peroxisome] | several | - | ACOX3 | -
HMR_3066No2: (No2) | 12.8601 prot_Q15067 [extracellular] + pmet_HMR_3066 [peroxisome] => (2E)-docosenoyl-CoA [peroxisome] + H2O2 [peroxisome] | several | - | ACOX1 | -
HMR_3062No2: (No2) | 12.8601 prot_Q15067 [extracellular] + pmet_HMR_3062 [peroxisome] => (2E)-tetracosenoyl-CoA [peroxisome] + H2O2 [peroxisome] | several | - | ACOX1 | -
arm_HMR_3070: (arm) | eicosanoyl-CoA + O2 => pmet_HMR_3070 | peroxisome | - | ACOX3 or ACOX1 | -
HMR_3070No1: (No1) | 12.8601 prot_O15254 [extracellular] + pmet_HMR_3070 [peroxisome] => (2E)-eicosenoyl-CoA [peroxisome] + H2O2 [peroxisome] | several | - | ACOX3 | -
HMR_3070No2: (No2) | 12.8601 prot_Q15067 [extracellular] + pmet_HMR_3070 [peroxisome] => (2E)-eicosenoyl-CoA [peroxisome] + H2O2 [peroxisome] | several | - | ACOX1 | -
arm_HMR_3074: (arm) | O2 + stearoyl-CoA => pmet_HMR_3074 | peroxisome | - | ACOX3 or ACOX1 | -
HMR_3074No1: (No1) | 12.8601 prot_O15254 [extracellular] + pmet_HMR_3074 [peroxisome] => (2E)-octadecenoyl-CoA [peroxisome] + H2O2 [peroxisome] | several | - | ACOX3 | -
HMR_3074No2: (No2) | 12.8601 prot_Q15067 [extracellular] + pmet_HMR_3074 [peroxisome] => (2E)-octadecenoyl-CoA [peroxisome] + H2O2 [peroxisome] | several | - | ACOX1 | -
arm_HMR_3078: (arm) | O2 + palmitoyl-CoA => pmet_HMR_3078 | peroxisome | - | ACOX3 or ACOX1 | -
HMR_3078No1: (No1) | 3.5613e-06 prot_O15254 [extracellular] + pmet_HMR_3078 [peroxisome] => (2E)-hexadecenoyl-CoA [peroxisome] + H2O2 [peroxisome] | several | - | ACOX3 | -
HMR_3079No1: (No1) | (2E)-hexadecenoyl-CoA [peroxisome] + H2O [peroxisome] + 1.5288e-07 prot_P40939 [extracellular] + 1.5288e-07 prot_Q08426 [extracellular] + 1.5288e-07 prot_P42126 [extracellular] + 1.5288e-07 prot_O75521 [extracellular] => (S)-3-hydroxyhexadecanoyl-CoA [peroxisome] | several | - | HADHA and EHHADH and ECI1 and ECI2 | -
HMR_3080No1: (No1) | (S)-3-hydroxyhexadecanoyl-CoA [peroxisome] + NAD+ [peroxisome] + 1.5288e-07 prot_Q08426 [extracellular] + 1.5288e-07 prot_P09110 [extracellular] + 1.5288e-07 prot_P51659 [extracellular] => 3-oxopalmitoyl-CoA [peroxisome] + H+ [peroxisome] + NADH [peroxisome] | several | - | ACAA1 and EHHADH and HSD17B4 | -
HMR_3081No1: (No1) | 3-oxopalmitoyl-CoA [peroxisome] + CoA [peroxisome] + 1.8769e-05 prot_P09110 [extracellular] + 1.8769e-05 prot_Q9ULV0 [extracellular] => acetyl-CoA [peroxisome] + myristoyl-CoA [peroxisome] | several | - | ACAA1 and MYO5B | -
arm_HMR_3082: (arm) | myristoyl-CoA + O2 => pmet_HMR_3082 | peroxisome | - | ACOX3 or ACOX1 | -
HMR_3082No1: (No1) | 12.8601 prot_O15254 [extracellular] + pmet_HMR_3082 [peroxisome] => (2E)-tetradecenoyl-CoA [peroxisome] + H2O2 [peroxisome] | several | - | ACOX3 | -
HMR_3083No1: (No1) | (2E)-tetradecenoyl-CoA [peroxisome] + H2O [peroxisome] + 1.5288e-07 prot_P40939 [extracellular] + 1.5288e-07 prot_Q08426 [extracellular] + 1.5288e-07 prot_P42126 [extracellular] + 1.5288e-07 prot_O75521 [extracellular] => (S)-3-hydroxytetradecanoyl-CoA [peroxisome] | several | - | HADHA and EHHADH and ECI1 and ECI2 | -
HMR_3084No1: (No1) | (S)-3-hydroxytetradecanoyl-CoA [peroxisome] + NAD+ [peroxisome] + 1.5288e-07 prot_Q08426 [extracellular] + 1.5288e-07 prot_P09110 [extracellular] + 1.5288e-07 prot_P51659 [extracellular] => 3-oxotetradecanoyl-CoA [peroxisome] + H+ [peroxisome] + NADH [peroxisome] | several | - | ACAA1 and EHHADH and HSD17B4 | -
HMR_3085No1: (No1) | 3-oxotetradecanoyl-CoA [peroxisome] + CoA [peroxisome] + 1.8769e-05 prot_P09110 [extracellular] + 1.8769e-05 prot_Q9ULV0 [extracellular] => acetyl-CoA [peroxisome] + lauroyl-CoA [peroxisome] | several | - | ACAA1 and MYO5B | -
arm_HMR_3086: (arm) | lauroyl-CoA + O2 => pmet_HMR_3086 | peroxisome | - | ACOX3 or ACOX1 | -
HMR_3086No1: (No1) | 12.8601 prot_O15254 [extracellular] + pmet_HMR_3086 [peroxisome] => (2E)-dodecenoyl-CoA [peroxisome] + H2O2 [peroxisome] | several | - | ACOX3 | -
HMR_3087No1: (No1) | (2E)-dodecenoyl-CoA [peroxisome] + H2O [peroxisome] + 1.5288e-07 prot_P40939 [extracellular] + 1.5288e-07 prot_Q08426 [extracellular] + 1.5288e-07 prot_P42126 [extracellular] + 1.5288e-07 prot_O75521 [extracellular] => (S)-3-hydroxydodecanoyl-CoA [peroxisome] | several | - | HADHA and EHHADH and ECI1 and ECI2 | -
HMR_3088No1: (No1) | (S)-3-hydroxydodecanoyl-CoA [peroxisome] + NAD+ [peroxisome] + 1.5288e-07 prot_Q08426 [extracellular] + 1.5288e-07 prot_P09110 [extracellular] + 1.5288e-07 prot_P51659 [extracellular] => 3-oxododecanoyl-CoA [peroxisome] + H+ [peroxisome] + NADH [peroxisome] | several | - | ACAA1 and EHHADH and HSD17B4 | -
HMR_3089No1: (No1) | 3-oxododecanoyl-CoA [peroxisome] + CoA [peroxisome] + 1.8769e-05 prot_P09110 [extracellular] + 1.8769e-05 prot_Q9ULV0 [extracellular] => acetyl-CoA [peroxisome] + decanoyl-CoA [peroxisome] | several | - | ACAA1 and MYO5B | -
arm_HMR_3090: (arm) | decanoyl-CoA + O2 => pmet_HMR_3090 | peroxisome | - | ACOX3 or ACOX1 | -
HMR_3090No1: (No1) | 0.00018155 prot_O15254 [extracellular] + pmet_HMR_3090 [peroxisome] => (2E)-decenoyl-CoA [peroxisome] + H2O2 [peroxisome] | several | - | ACOX3 | -
HMR_3090No2: (No2) | 0.00018155 prot_Q15067 [extracellular] + pmet_HMR_3090 [peroxisome] => (2E)-decenoyl-CoA [peroxisome] + H2O2 [peroxisome] | several | - | ACOX1 | -
HMR_3086No2: (No2) | 12.8601 prot_Q15067 [extracellular] + pmet_HMR_3086 [peroxisome] => (2E)-dodecenoyl-CoA [peroxisome] + H2O2 [peroxisome] | several | - | ACOX1 | -
HMR_3082No2: (No2) | 12.8601 prot_Q15067 [extracellular] + pmet_HMR_3082 [peroxisome] => (2E)-tetradecenoyl-CoA [peroxisome] + H2O2 [peroxisome] | several | - | ACOX1 | -
HMR_3078No2: (No2) | 3.5613e-06 prot_Q15067 [extracellular] + pmet_HMR_3078 [peroxisome] => (2E)-hexadecenoyl-CoA [peroxisome] + H2O2 [peroxisome] | several | - | ACOX1 | -
arm_HMR_3094: (arm) | O2 + octanoyl-CoA => pmet_HMR_3094 | peroxisome | - | ACOX3 or ACOX1 | -
HMR_3094No1: (No1) | 8.0051e-05 prot_O15254 [extracellular] + pmet_HMR_3094 [peroxisome] => (2E)-octenoyl-CoA [peroxisome] + H2O2 [peroxisome] | several | - | ACOX3 | -
HMR_3095No1: (No1) | (2E)-octenoyl-CoA [peroxisome] + H2O [peroxisome] + 1.5288e-07 prot_P40939 [extracellular] + 1.5288e-07 prot_Q08426 [extracellular] + 1.5288e-07 prot_P42126 [extracellular] + 1.5288e-07 prot_O75521 [extracellular] => (S)-hydroxyoctanoyl-CoA [peroxisome] | several | - | HADHA and EHHADH and ECI1 and ECI2 | -
HMR_3096No1: (No1) | (S)-hydroxyoctanoyl-CoA [peroxisome] + NAD+ [peroxisome] + 1.5288e-07 prot_Q08426 [extracellular] + 1.5288e-07 prot_P09110 [extracellular] + 1.5288e-07 prot_P51659 [extracellular] => 3-oxooctanoyl-CoA [peroxisome] + H+ [peroxisome] + NADH [peroxisome] | several | - | ACAA1 and EHHADH and HSD17B4 | -
HMR_3097No1: (No1) | 3-oxooctanoyl-CoA [peroxisome] + CoA [peroxisome] + 1.8769e-05 prot_P09110 [extracellular] + 1.8769e-05 prot_Q9ULV0 [extracellular] => acetyl-CoA [peroxisome] + hexanoyl-CoA [peroxisome] | several | - | ACAA1 and MYO5B | -
arm_HMR_3098: (arm) | hexanoyl-CoA + O2 => pmet_HMR_3098 | peroxisome | - | ACOX3 or ACOX1 | -
HMR_3098No1: (No1) | 0.0031211 prot_O15254 [extracellular] + pmet_HMR_3098 [peroxisome] => (2E)-hexenoyl-CoA [peroxisome] + H2O2 [peroxisome] | several | - | ACOX3 | -
HMR_3099No1: (No1) | (2E)-hexenoyl-CoA [peroxisome] + H2O [peroxisome] + 1.5288e-07 prot_P40939 [extracellular] + 1.5288e-07 prot_Q08426 [extracellular] + 1.5288e-07 prot_P42126 [extracellular] + 1.5288e-07 prot_O75521 [extracellular] => (S)-hydroxyhexanoyl-CoA [peroxisome] | several | - | HADHA and EHHADH and ECI1 and ECI2 | -
HMR_3100No1: (No1) | (S)-hydroxyhexanoyl-CoA [peroxisome] + NAD+ [peroxisome] + 1.5288e-07 prot_Q08426 [extracellular] + 1.5288e-07 prot_P09110 [extracellular] + 1.5288e-07 prot_P51659 [extracellular] => 3-oxohexanoyl-CoA [peroxisome] + H+ [peroxisome] + NADH [peroxisome] | several | - | ACAA1 and EHHADH and HSD17B4 | -
HMR_3101No1: (No1) | 3-oxohexanoyl-CoA [peroxisome] + CoA [peroxisome] + 1.8769e-05 prot_P09110 [extracellular] + 1.8769e-05 prot_Q9ULV0 [extracellular] => acetyl-CoA [peroxisome] + butyryl-CoA [peroxisome] | several | - | ACAA1 and MYO5B | -
arm_HMR_3102: (arm) | butyryl-CoA + O2 => pmet_HMR_3102 | peroxisome | - | ACOX3 or ACOX1 | -
HMR_3102No1: (No1) | 0.0012346 prot_O15254 [extracellular] + pmet_HMR_3102 [peroxisome] => crotonyl-CoA [peroxisome] + H2O2 [peroxisome] | several | - | ACOX3 | -
HMR_3102No2: (No2) | 0.0012346 prot_Q15067 [extracellular] + pmet_HMR_3102 [peroxisome] => crotonyl-CoA [peroxisome] + H2O2 [peroxisome] | several | - | ACOX1 | -
HMR_3098No2: (No2) | 0.0031211 prot_Q15067 [extracellular] + pmet_HMR_3098 [peroxisome] => (2E)-hexenoyl-CoA [peroxisome] + H2O2 [peroxisome] | several | - | ACOX1 | -
HMR_3094No2: (No2) | 8.0051e-05 prot_Q15067 [extracellular] + pmet_HMR_3094 [peroxisome] => (2E)-octenoyl-CoA [peroxisome] + H2O2 [peroxisome] | several | - | ACOX1 | -

Genes: ACOX3, ACOX1, HADHA, EHHADH, ECI1, ECI2, ACAA1, HSD17B4, MYO5B